Oscillatoria-nigro-viridis (paromita98/RECONSTRUCTION-OF-GENOME-SCALE-METABOLIC-MODEL): menaquinol-8 biosynthesis
Organism: an organism or community that the file does not name
3 reactions.

- S-Adenosyl-L-methionine + Demethylphylloquinone → H+ + S-Adenosyl-homocysteine + Vitamin K1 in the cytosol. rxn04674 (EC 2.1.1.163), no gene assigned.
- S-Adenosyl-L-methionine + 2-Demethylmenaquinol 8 → H+ + S-Adenosyl-homocysteine + Menaquinol 8 in the cytosol. S-adenosylmethione:2-demthylmenaquinole methyltransferase (menaquinone 8) (EC 2.1.1.163), no gene assigned.
- S-Adenosyl-L-methionine + 2-[(2E,6E,10E,14E,18E)-3,7,11,15,19,23-hexamethyltetracosa-2,6,10,14,18,22-hexaen-1-yl]naphthalene-1,4-diol → H+ + S-Adenosyl-homocysteine + Menaquinol6 in the cytosol. RXN-9220 (EC 2.1.1.163), no gene assigned.